Organism: Homo sapiens
Category: Metabolite Pathway / Metabolic

## Summary
A triglyceride (TG, triacylglycerol, TAG, or triacylglyceride) is an ester derived from glycerol and three fatty acids. Triglycerides are the main constituents of body fat in humans and other animals, as well as vegetable fat. They are also present in the blood to enable the bidirectional transference of adipose fat and blood glucose from the liver, and are a major component of human skin oils. (Wikipedia) De novo biosynthesis of triglycerides is also known as the phosphatidic acid pathway, and it is mainly associated with the liver and adipose tissue. All membrane-localized enzymes are coloured dark green in the image. First, dihydroxyacetone phosphate (or glycerone phosphate) from glycolysis is used by the cytosolic enzyme glycerol-3-phosphate dehydrogenase [NAD(+)] to synthesize sn-glycerol 3-phosphate. Second, the mitochondrial outer membrane enzyme glycerol-3-phosphate acyltransferase esterifies an acyl-group to the sn-1 position of sn-glycerol 3-phosphate to form 1-acyl-sn-glycerol 3-phosphate (lysophosphatidic acid or LPA). The next three steps are localized to the endoplasmic reticulum membrane. The enzyme 1-acyl-sn-glycerol-3-phosphate acyltransferase converts LPA into phosphatidic acid (1,2-diacyl-sn-glycerol 3-phosphate) by esterifying an acyl-group to the sn-2 position of the glycerol backbone. Next, magnesium-dependent phosphatidate phosphatase catalyzes the conversion of phosphatidic acid into diacylglycerol. Last, the enzyme diacylglycerol O-acyltransferase synthesizes triacylglycerol from diacylglycerol and a fatty acyl-CoA.

## Reactions and transport
1. NADH + Dihydroxyacetone phosphate + Hydrogen Ion => NAD + Glycerol 3-phosphate; enzyme: Glycerol-3-phosphate dehydrogenase [NAD(+)], cytoplasmic (GPD1)
2. Pentadecanoyl-CoA + Glycerol 3-phosphate => Coenzyme A + LPA(15:0/0:0); enzyme: Glycerol-3-phosphate acyltransferase 1, mitochondrial (GPAM)
3. Eicosapentaenoyl-CoA + LPA(15:0/0:0) => Coenzyme A + PA(15:0/20:5(5Z,8Z,11Z,14Z,17Z)); enzyme: 1-acyl-sn-glycerol-3-phosphate acyltransferase alpha (AGPAT1)
4. Water + PA(15:0/20:5(5Z,8Z,11Z,14Z,17Z)) => DG(15:0/20:5(5Z,8Z,11Z,14Z,17Z)/0:0) + Phosphate; enzyme: Phosphatidate phosphatase LPIN1 (LPIN1)
5. DG(15:0/20:5(5Z,8Z,11Z,14Z,17Z)/0:0) + Eicosapentaenoyl-CoA => Coenzyme A + TG(15:0/20:5(5Z,8Z,11Z,14Z,17Z)/20:5(5Z,8Z,11Z,14Z,17Z)); enzyme: Diacylglycerol O-acyltransferase 1 (DGAT1)

## Linked pathways
Glycolysis via Dihydroxyacetone phosphate

## Proteins
Glycerol-3-phosphate acyltransferase 1, mitochondrial (GPAM, Q9HCL2); Glycerol-3-phosphate dehydrogenase [NAD(+)], cytoplasmic (GPD1, P21695); 1-acyl-sn-glycerol-3-phosphate acyltransferase alpha (AGPAT1, Q99943); Diacylglycerol O-acyltransferase 1 (DGAT1, O75907); Phosphatidate phosphatase LPIN1 (LPIN1, Q14693)

## Metabolites
Coenzyme A; DG(15:0/20:5(5Z,8Z,11Z,14Z,17Z)/0:0); Dihydroxyacetone phosphate; Eicosapentaenoyl-CoA; Glycerol 3-phosphate; Hydrogen Ion; LPA(15:0/0:0); NAD; NADH; PA(15:0/20:5(5Z,8Z,11Z,14Z,17Z)); Pentadecanoyl-CoA; Phosphate; TG(15:0/20:5(5Z,8Z,11Z,14Z,17Z)/20:5(5Z,8Z,11Z,14Z,17Z)); Water

## References
PMID 18238778, PMID 21873652, PMID 16214399, PMID 8944226, PMID 24549054, PMID 7772607, PMID 14702039, PMID 17974005

Pathway: De Novo Triacylglycerol Biosynthesis TG(15:0/20:5(5Z,8Z,11Z,14Z,17Z)/20:5(5Z,8Z,11Z,14Z,17Z)) (SMP0017559, PW018434)